One subsystem of GCF_964249795.1 (pascalaldo/bigg_models_data), a genome-scale metabolic model of an organism or community that the file does not name: 8 reactions and 9 genes.
The model file names no subsystems; reactions are grouped by the subsystem or pathway that their identifiers have in BiGG, VMH, KEGG or MetaCyc, so a group may be only a fragment of its pathway.

reaction | equation | compartment | EC | gene rule | PMID
6-phospho-beta-galactosidase | H2O + Lactose-6-phosphate ⇌ D-Galactose 6-phosphate + Beta-D-Glucose | cytosol | - | CLOINNGCF_964249795_09225 | -
Arbutin 6-phosphate glucohydrolase | Arbutin 6-phosphate + H2O → Beta D glucose 6 phosphate + Hydroquinone | cytosol | - | CLOINNGCF_964249795_11580 | -
Arabino-3-hexulose-6-P Isomerase | D-Fructose 6-phosphate → Arabino-3-hexulose-6-P | cytosol | - | CLOINNGCF_964249795_05810 | -
Ribulose-5-P Synthetase | Arabino-3-hexulose-6-P → Formaldehyde + D-Ribulose 5-phosphate | cytosol | - | CLOINNGCF_964249795_14630 | -
N-acetyl-D-mannosamine kinase | N-Acetyl-D-mannosamine + ATP → N-Acetyl-D-mannosamine 6-phosphate + ADP + H+ | cytosol | - | CLOINNGCF_964249795_18455 | -
Aldose 1-epimerase | Alpha D-glucose ⇌ D-Glucose | cytosol | 5.1.3.3 | CLOINNGCF_964249795_05520 | -
Phosphoglycolate phosphatase | 2-Phosphoglycolate + H2O → Glycolate + Phosphate | cytosol | - | CLOINNGCF_964249795_00485 or CLOINNGCF_964249795_15050 | -
Ribokinase reversible | ATP + D-Ribose → ADP + Alpha-D-Ribose 5-phosphate + H+ | cytosol | - | CLOINNGCF_964249795_05270 | -

Genes: CLOINNGCF_964249795_09225, CLOINNGCF_964249795_11580, CLOINNGCF_964249795_05810, CLOINNGCF_964249795_18455, CLOINNGCF_964249795_05520, CLOINNGCF_964249795_00485, CLOINNGCF_964249795_15050, CLOINNGCF_964249795_05270, CLOINNGCF_964249795_14630

Subsystem: Carbohydrate Metabolism